Lachnospiraceae_bacterium_JC7_SEED_model (LuisSoares/MMinte): Ascorbate and aldarate metabolism
Organism: Lachnospiraceae bacterium JC7
6 reactions and 9 genes.
The model file names no subsystems; reactions are grouped by the subsystem or pathway that their identifiers have in BiGG, VMH, KEGG or MetaCyc, so a group may be only a fragment of its pathway.

1. galactarate hydro lyase 5 dehydro 4 deoxy D glucarate forming, EC 4.2.1.42
   D-Mucic acid -> H2O + 5-Dehydro-4-deoxy-D-glucarate  (cytosol_0)
   Genes: fig|1165092.3.peg.1370 or (fig|1165092.3.peg.1319 or RefSeq.1165092.3.ALYD01000011.CDS.64065.65099.fwd)

2. 5-Dehydro-4-deoxy-D-glucarate hydro-lyase (decarboxylating), EC 4.2.1.41
   H+ + 5-Dehydro-4-deoxy-D-glucarate -> H2O + CO2 + 2,5-Dioxopentanoate  (cytosol_0)
   Genes: RefSeq.1165092.3.ALYD01000019.CDS.21560.22654.rev or fig|1165092.3.peg.1789

3. D-glucarate hydro-lyase, EC 4.2.1.40
   D-Glucarate -> H2O + 2-Dehydro-3-deoxy-D-glucarate  (cytosol_0)
   Genes: fig|1165092.3.peg.1364 or fig|1165092.3.peg.1363

4. D-Glucarate hydro-lyase, EC 4.2.1.40
   D-Glucarate -> H2O + 5-Dehydro-4-deoxy-D-glucarate  (cytosol_0)
   Genes: fig|1165092.3.peg.1364 or fig|1165092.3.peg.1363

5. rxn07493, EC 2.7.7.-, 2.7.7.69
   Phosphate + H+ + GDP-L-galactose <-> GDP + L-Galactose 1-phosphate  (cytosol_0)
   Genes: fig|1165092.3.peg.496

6. 2-Dehydro-3-deoxy-L-arabinonate hydro-lyase, EC 4.2.1.141, 4.2.1.43
   2-Dehydro-3-deoxy-L-pentonate -> H2O + 2,5-Dioxopentanoate  (cytosol_0)
   Genes: fig|1165092.3.peg.2972